One subsystem of bin55.fa_assembly.RAST.mdl (vicru93/Community-scale-metabolic-modelling-in-AD), a genome-scale metabolic model of an organism or community that the file does not name: 6 reactions and 12 genes.
The model file names no subsystems; reactions are grouped by the subsystem or pathway that their identifiers have in BiGG, VMH, KEGG or MetaCyc, so a group may be only a fragment of its pathway.

reaction | equation | compartment | EC | gene rule | PMID
(R)-Glycerate:NAD+ oxidoreductase | NAD + Glycerate <=> NADH + H+ + Tartronate semialdehyde | cytosol | 1.1.1.60 | bin55.fa_assembly.RAST.CDS.1994 and bin55.fa_assembly.RAST.CDS.1994_mRNA | -
(R)-Glycerate:NADP+ oxidoreductase | NADP + Glycerate <=> NADPH + H+ + Tartronate semialdehyde | cytosol | 1.1.1.60 | bin55.fa_assembly.RAST.CDS.1994 and bin55.fa_assembly.RAST.CDS.1994_mRNA | -
(R,R)-tartrate hydro-lyase (oxaloacetate-forming) | Tartrate => H2O + Oxaloacetate | cytosol | 4.2.1.32 | bin55.fa_assembly.RAST.CDS.230 and bin55.fa_assembly.RAST.CDS.229 | -
aldehyde dehydrogenase (glyoxylate, NAD) | H2O + NAD + Glyoxalate <=> NADH + 2 H+ + Oxalate | cytosol | - | bin55.fa_assembly.RAST.CDS.1506_mRNA and bin55.fa_assembly.RAST.CDS.1506 | -
hydrogen-peroxide:hydrogen-peroxide oxidoreductase | 2 H2O + O2 => 2 H2O2 | cytosol | 1.11.1.21, 1.11.1.6 | bin55.fa_assembly.RAST.CDS.684_mRNA and bin55.fa_assembly.RAST.CDS.684 and bin55.fa_assembly.RAST.CDS.169 and bin55.fa_assembly.RAST.CDS.169_mRNA | -
Formate:NAD+ oxidoreductase | NAD + Formate => NADH + CO2 | cytosol | 1.2.1.2, 1.17.1.9 | bin55.fa_assembly.RAST.CDS.1313 and bin55.fa_assembly.RAST.CDS.1312 | -

Subsystem: Glyoxylate and dicarboxylate metabolism